Tyrosine, Tryptophan, and Phenylalanine Metabolism in an organism or community that the file does not name
Subsystem of ModelinRefCondition_hcys_L_c (bgoli/cbmpy-dev), a genome-scale metabolic model of an organism or community that the file does not name. It holds 19 reactions.
The model file names no subsystems; reactions are grouped by the subsystem or pathway that their identifiers have in BiGG, VMH, KEGG or MetaCyc, so a group may be only a fragment of its pathway.

1. tyrosine transaminase (TYRTA), EC 2.6.1.1, 2.6.1.5, 2.6.1.57
   2-Oxoglutarate + L-Tyrosine <=> 3-(4-Hydroxyphenyl)pyruvate + L-Glutamate  (cytosol)

2. phenylalanine transaminase (PHETA1), EC 2.6.1.1, 2.6.1.5, 2.6.1.57
   2-Oxoglutarate + L-Phenylalanine <=> L-Glutamate + Phenylpyruvate  (cytosol)

3. shikimate kinase (SHKK), EC 2.7.1.71
   ATP + Shikimate => ADP + H+ + Shikimate 5-phosphate  (cytosol)

4. chorismate synthase (CHORS), EC 4.2.3.5
   5-O-(1-Carboxyvinyl)-3-phosphoshikimate => Phosphate + chorismate  (cytosol)

5. anthranilate synthase (ANS), EC 4.1.3.27
   L-Glutamine + chorismate => H+ + L-Glutamate + Pyruvate + Anthranilate  (cytosol)

6. anthranilate phosphoribosyltransferase (ANPRT), EC 2.4.2.18
   5-Phospho-alpha-D-ribose 1-diphosphate + Anthranilate => Diphosphate + N-(5-Phospho-D-ribosyl)anthranilate  (cytosol)

7. phosphoribosylanthranilate isomerase (irreversible) (PRAIi), EC 5.3.1.24
   N-(5-Phospho-D-ribosyl)anthranilate => 1-(2-Carboxyphenylamino)-1-deoxy-D-ribulose 5-phosphate  (cytosol)

8. indole-3-glycerol-phosphate synthase (IGPS), EC 4.1.1.48
   H+ + 1-(2-Carboxyphenylamino)-1-deoxy-D-ribulose 5-phosphate => CO2 + H2O + C'-(3-Indolyl)-glycerol 3-phosphate  (cytosol)

9. Tryptophan synthase (indoleglycerol phosphate) (TRPS3), EC 4.1.2.8, 4.2.1.20
   C'-(3-Indolyl)-glycerol 3-phosphate => Glyceraldehyde 3-phosphate + Indole  (cytosol)

10. Tryptophan synthase (indole) (TRPS2), EC 4.2.1.122, 4.2.1.20
   Indole + L-Serine <=> L-Tryptophan + H2O  (cytosol)

11. tryptophan synthase (indoleglycerol phosphate) (TRPS1), EC 4.2.1.20
   L-Serine + C'-(3-Indolyl)-glycerol 3-phosphate => H2O + Glyceraldehyde 3-phosphate + L-Tryptophan  (cytosol)

12. chorismate mutase (CHORM), EC 5.4.99.5
   chorismate => Prephenate  (cytosol)

13. prephenate dehydratase (PPNDH), EC 4.2.1.51, 4.2.1.91
   H+ + Prephenate => CO2 + H2O + Phenylpyruvate  (cytosol)

14. prephenate dehydrogenase (PPND), EC 1.3.1.12
   NAD+ + Prephenate => NADH + 3-(4-Hydroxyphenyl)pyruvate + CO2  (cytosol)

15. amidase (AMID3), EC 3.5.1.4
   H2O + Indole-3-acetamide => Ammonium + Indole-3-acetate  (cytosol)

16. amidase (AMID2), EC 3.5.1.11, 3.5.1.4
   H2O + 2-Phenylacetamide => Ammonium + Phenylacetic acid  (cytosol)

17. 3-deoxy-D-arabino-heptulosonate 7-phosphate synthetase (DDPA), EC 2.5.1.54
   H2O + D-Erythrose 4-phosphate + Phosphoenolpyruvate => Phosphate + 2-Dehydro-3-deoxy-D-arabino-heptonate 7-phosphate  (cytosol)

18. 3-dehydroquinate synthase (DHQS), EC 4.2.3.4
   2-Dehydro-3-deoxy-D-arabino-heptonate 7-phosphate => Phosphate + 3-Dehydroquinate  (cytosol)

19. 3-dehydroquinate dehydratase, irreversible (DHQTi), EC 4.2.1.10
   3-Dehydroquinate => H2O + 3-Dehydroshikimate  (cytosol)